One subsystem of 211880.31 (emmamglass/PATHGENN), a genome-scale metabolic model of Leptospira interrogans serovar Canicola: 7 reactions and 9 genes.
The model file names no subsystems; reactions are grouped by the subsystem or pathway that their identifiers have in BiGG, VMH, KEGG or MetaCyc, so a group may be only a fragment of its pathway.
Gene identifiers with a prefix, such as paeu:BN889_05176, appear to be sequence matches in KEGG and can belong to other species.

1. 6-Methylthiopurine 5'-Monophosphate Ribonucleotide:Diphosphate Phospho-D-Ribosyltransferase, EC 2.4.2.8
   6-Methylmercaptopurine + PRPP <-> 6-Methylthioinosine-5'-monophosphate + PPi + H+  (cytosol)
   Genes: paeu:BN889_05176 or lil:LA_4295

2. 6-Thioinosine 5'-Monophosphate:Diphosphate Phospho-D-Ribosyltransferase, EC 2.4.2.8
   Mercaptopurine + PRPP <-> 6-Thioinosine 5'-monophosphate + PPi + H+  (cytosol)
   Genes: paeu:BN889_05176 or lil:LA_4295

3. 6-thioinosine 5'-monophosphate:NAD+ oxidoreductase, EC 1.1.1.205
   H2O + NAD + 6-Thioinosine 5'-monophosphate <-> 6-Thioxanthine 5'-monophosphate + NADH + H+  (cytosol)
   Genes: ftu:FTT_1317c or lil:LA_1986

4. 6-Thioxanthine 5'-Monophosphate:L-Glutamine Amido-Ligase (Amp-Forming), EC 6.3.5.2
   H2O + ATP + L-Glutamine + 6-Thioxanthine 5'-monophosphate <-> 6-Thioguanosine monophosphate + PPi + AMP + L-Glutamate + 3 H+  (cytosol)
   Genes: lil:LA_2087 or axo:NH44784_059261

5. 6-Thioguanosine Monophosphate:Diphosphate Phospho-D-Ribosyltransferase, EC 2.4.2.8
   Thioguanine + PRPP <-> 6-Thioguanosine monophosphate + PPi + H+  (cytosol)
   Genes: paeu:BN889_05176 or lil:LA_4295

6. ATP:5-fluorouridine 5'-phosphotransferase, EC 2.7.1.48
   5-Fluorouridine + ATP <-> 5-Fluorouridine monophosphate + ADP + H+  (cytosol)
   Genes: tpx:Turpa_2698 or dfs:HGD76_05400

7. 5'-deoxy-5-fluorocytidine aminohydrolase, EC 3.5.4.5
   5'-Deoxy-5-fluorocytidine + H2O + H+ <-> Doxifluridine + NH3  (cytosol)
   Genes: dau:Daud_2046

Genes: paeu:BN889_05176, lil:LA_4295, tpx:Turpa_2698, dfs:HGD76_05400, ftu:FTT_1317c, lil:LA_1986, lil:LA_2087, axo:NH44784_059261, dau:Daud_2046

Subsystem: Drug metabolism - other enzymes